One subsystem of AGORA 1.03 Lactobacillus curvatus CRL 705, a genome-scale metabolic model of Lactobacillus curvatus CRL 705: 8 reactions and 1 gene.

1. acetyl-CoA C-acyltransferase (butanoyl-CoA) (r), EC 2.3.1.16, 2.3.1.9
   Acetyl-CoA + Butanoyl-CoA <-> 3-Oxohexanoyl-CoA + Coenzyme A  (cytosol)
   Genes: g.23895.CDS.1437 or g.23895.CDS.1437

2. acetyl-CoA C-acyltransferase (hexanoyl-CoA) (r), EC 2.3.1.9
   Acetyl-CoA + Hexanoyl-CoA (n-C6:0CoA) <-> 3-Oxooctanoyl-CoA + Coenzyme A  (cytosol)
   Genes: g.23895.CDS.1437

3. acetyl-CoA C-acyltransferase (octanoyl-CoA) (r), EC 2.3.1.16, 2.3.1.9
   Acetyl-CoA + Octanoyl-CoA (n-C8:0CoA) <-> 3-Oxodecanoyl-CoA + Coenzyme A  (cytosol)
   Genes: g.23895.CDS.1437

4. acetyl-CoA C-acyltransferase (decanoyl-CoA) (r), EC 2.3.1.9
   Acetyl-CoA + Decanoyl-CoA (n-C10:0CoA) <-> 3-Oxododecanoyl-CoA + Coenzyme A  (cytosol)
   Genes: g.23895.CDS.1437

5. acetyl-CoA C-acyltransferase (dodecanoyl-CoA) (r), EC 2.3.1.16, 2.3.1.9
   Acetyl-CoA + Dodecanoyl-CoA (n-C12:0CoA) <-> 3-Oxotetradecanoyl-CoA + Coenzyme A  (cytosol)
   Genes: g.23895.CDS.1437

6. acetyl-CoA C-acyltransferase (tetradecanoyl-CoA) (r), EC 2.3.1.155, 2.3.1.16, 2.3.1.9
   Acetyl-CoA + Tetradecanoyl-CoA (n-C14:0CoA) <-> 3-oxopalmitoyl-CoA(4-) + Coenzyme A  (cytosol)
   Genes: g.23895.CDS.1437

7. Acetyl Coenzyme A Acp Transacylase, EC 2.3.1.-, 2.3.1.179, 2.3.1.180
   acyl carrier protein + Acetyl-CoA <-> Acetyl-ACP + Coenzyme A  (cytosol)

8. Malonyl Coenzyme A-Acp Transacylase, EC 2.3.1.-, 2.3.1.0, 2.3.1.39
   acyl carrier protein + Malonyl-CoA <-> Coenzyme A + Malonyl-[acyl-carrier protein]  (cytosol)

Subsystem: Fatty acid oxidation